Pseudomonas_fluorescens_SBW25_SEED_model (auz107/DS_Lab): Exchange and demand reactions
Organism: Pseudomonas fluorescens
136 reactions.

Boundary reactions, extracellular_0, both ways: D-Glucarate; met-L-ala-L; L-Valine; Ala-Leu; Thyminose; Mg; Gly-Cys; L-methionine R-oxide; Choline; fe3; Citrate; L-Aspartate; Vitamin B12; methanesulfonate; K+; Zn2+; Phosphate; Arsenite; Gly-Tyr; Sulfate; L-Lysine; Fumarate; Spermidine; Dulcose; Butyrate; Sulfoacetate; L-Proline; D-Serine; Glycerol-3-phosphate; L-Histidine; Cys-Gly; ala-L-glu-L; L-Methionine; Nitrate; (R)-3-Hydroxybutanoate; XAN; L-Glutamate; D-Glucose; gly-asp-L; D-Fructose; hexanesulfonate; Salicin; H2S2O3; L-Phenylalanine; Glycine; D-Galactonate; Ala-His; Acetoacetate; Nicotinamide ribonucleotide; Gly-Leu; D-Ribose; Na+; Aminoethanol; ala-L-asp-L; H2O; GLCN; Maltohexaose; L-Malate; D-Mannitol; Glycerol; Taurine; Ornithine; Sorbitol; Ala-Gln; L-Isoleucine; NH3; L-Arabinose; ocdca; L-Glutamine; BET; L-Leucine; HYXN; L-Serine; Succinate; Fe(III)dicitrate; Fe2+; Isethionate; 2-Oxoglutarate; Cl-; gly-glu-L; Mn2+; GLUM; Glucuronate; PPi; Arsenate; ethanesulfonate; Gly-Gln; gly-asn-L; Cd2+; Amylotriose; Ca2+; Cytosine; L-Methionine S-oxide; L-Cysteate; Hg2+; butanesulfonate; D-Mucic acid; D-Galacturonate; L-Lactate; Palmitate; L-alanylglycine; MOPS; N-Acetyl-D-glucosamine; Cbl; Thiamin; L-Tryptophan; Cyanate; Gly-Met; Uracil; L-Arginine; Xylose; Cu2+; Pb; Co2+; TRHL; D-Mannose; Sucrose; D-Alanine; Malonate; Maltose; Gly-Phe; Urea; Putrescine; Vitamin B12r; ala-L-Thr-L; Myristic acid; D-Methionine; gly-pro-L; Allantoin; Ursin; Nitrite; L-Tyrosine; CO2; O2.
Boundary reactions, cytosol_0, both ways: glycogen(n-1); Biomass.